Drug metabolism - other enzymes in Mycolicibacterium neoaurum
Subsystem of 1795.26 (emmamglass/ProbioticsAndWomensHealth), a genome-scale metabolic model of Mycolicibacterium neoaurum. It holds 12 reactions and 14 genes.
The model file names no subsystems; reactions are grouped by the subsystem or pathway that their identifiers have in BiGG, VMH, KEGG or MetaCyc, so a group may be only a fragment of its pathway.
Identifiers like brr:C1N80_08300 are KEGG genes, often of other species, which seem to stand in for this genome's matching genes.

reaction | equation | compartment | EC | gene rule | PMID
rxn11760_c: ATP:5-fluorouridine 5'-phosphotransferase | 5-Fluorouridine + ATP ⇌ 5-Fluorouridine monophosphate + ADP + H+ | cytosol | 2.7.1.48 | brr:C1N80_08300 | -
rxn11750_c: 5'-deoxy-5-fluorouridine:phosphate deoxy-alpha-D-ribosyltransferase | 5-FU + 5-Deoxyribose-1-phosphate → Doxifluridine + Phosphate | cytosol | 2.4.2.4 | myn:MyAD_07830 | -
rxn11749_c: 5'-deoxy-5-fluorocytidine aminohydrolase | 5'-Deoxy-5-fluorocytidine + H2O + H+ ⇌ Doxifluridine + NH3 | cytosol | 3.5.4.5 | myn:MyAD_07825 or dau:Daud_2046 | -
rxn11758_c: 5-fluorodeoxyuridine:phosphate deoxy-alpha-D-ribosyltransferase | deoxyribose-1-phosphate + 5-FU → Floxuridine + Phosphate | cytosol | 2.4.2.4 | myn:MyAD_07830 | -
rxn11756_c: alpha-fluoro-beta-ureidopropionic acid amidohydrolase | 2-Fluoro-3-ureidopropionic acid + H2O + 2 H+ → alpha-Fluoro-beta-alanine + CO2 + NH3 | cytosol | 3.5.1.6 | god:GKZ92_11520 | -
rxn11778_c: acetyl-CoA:acetylhydrazine N-acetyltransferase | Acetylhydrazine + Acetyl-CoA → Diacetylhydrazine + CoA | cytosol | 2.3.1.5 | myn:MyAD_02825 | -
rxn11776_c: acetyl-CoA: isoniazid N-acetyltransferase | Isoniazid + Acetyl-CoA → N-Acetylisoniazid + CoA | cytosol | 2.3.1.5 | myn:MyAD_02825 | -
rxn11766_c: 6-Methylthiopurine 5'-Monophosphate Ribonucleotide:Diphosphate Phospho-D-Ribosyltransferase | 6-Methylmercaptopurine + PRPP ⇌ 6-Methylthioinosine-5'-monophosphate + PPi + H+ | cytosol | 2.4.2.8 | myn:MyAD_24590 | -
rxn11765_c: 6-Thioinosine 5'-Monophosphate:Diphosphate Phospho-D-Ribosyltransferase | Mercaptopurine + PRPP ⇌ 6-Thioinosine 5'-monophosphate + PPi + H+ | cytosol | 2.4.2.8 | myn:MyAD_24590 | -
rxn11768_c: 6-thioinosine 5'-monophosphate:NAD+ oxidoreductase | 6-Thioinosine 5'-monophosphate + H2O + NAD ⇌ 6-Thioxanthine 5'-monophosphate + NADH + H+ | cytosol | 1.1.1.205 | strr:EKD16_04975 or myn:MyAD_07370 or cau:Caur_0616 or myn:MyAD_15500 or myn:MyAD_07375 | -
rxn11772_c: 6-Thioxanthine 5'-Monophosphate:L-Glutamine Amido-Ligase (Amp-Forming) | 6-Thioxanthine 5'-monophosphate + H2O + ATP + L-Glutamine ⇌ 6-Thioguanosine monophosphate + PPi + AMP + L-Glutamate + 3 H+ | cytosol | 6.3.5.2 | fre:Franean1_2398 or myn:MyAD_07405 | -
rxn11773_c: 6-Thioguanosine Monophosphate:Diphosphate Phospho-D-Ribosyltransferase | Thioguanine + PRPP ⇌ PPi + H+ + 6-Thioguanosine monophosphate | cytosol | 2.4.2.8 | myn:MyAD_24590 | -